One subsystem of GEM_coregene_L_vaginalis_in_MRS (Wannesvb/2025_GEMS_syncom_vagina), a genome-scale metabolic model of Limosilactobacillus vaginalis: 7 reactions and 4 genes.
The model file names no subsystems; reactions are grouped by the subsystem or pathway that their identifiers have in BiGG, VMH, KEGG or MetaCyc, so a group may be only a fragment of its pathway.

1. Hydroxymethylglutaryl CoA reductase, EC 1.1.1.34
   CoA + R Mevalonate + 2 NADP+ <=> 2 H+ + Hydroxymethylglutaryl CoA + 2 NADPH  (cytosol)
   Genes: GCF_958412415_1_ERR10960916_bin_4_MetaWRAP_v1_3_MAG_protein_faa_WP_124031669_1

2. Mevalonate kinase  atp, EC 2.7.1.36
   ATP + R Mevalonate => R 5 Phosphomevalonate + ADP + H+  (cytosol)
   Genes: GCF_027156145_1_ASM2715614v1_protein_faa_WP_003716958_1

3. Phosphomevalonate kinase, EC 2.7.4.2
   R 5 Phosphomevalonate + ATP => R 5 Diphosphomevalonate + ADP  (cytosol)
   Genes: GCF_947381785_1_J29_protein_faa_WP_283586599_1

4. Diphosphomevalonate decarboxylase, EC 4.1.1.33
   R 5 Diphosphomevalonate + ATP => ADP + CO2 + Isopentenyl diphosphate + Phosphate  (cytosol)
   Genes: GCF_944325995_1_BRZ_HP_bin55_protein_faa_WP_003716957_1

5. Mevalonate kinase  ctp, EC 2.7.1.36
   CTP + R Mevalonate => R 5 Phosphomevalonate + CDP + H+  (cytosol)
   Genes: GCF_027156145_1_ASM2715614v1_protein_faa_WP_003716958_1

6. Mevalonate kinase  gtp, EC 2.7.1.36
   GTP + R Mevalonate => R 5 Phosphomevalonate + GDP + H+  (cytosol)
   Genes: GCF_027156145_1_ASM2715614v1_protein_faa_WP_003716958_1

7. Mevalonate kinase  utp, EC 2.7.1.36
   R Mevalonate + UTP => R 5 Phosphomevalonate + H+ + UDP  (cytosol)
   Genes: GCF_027156145_1_ASM2715614v1_protein_faa_WP_003716958_1

Subsystem: Sterol Biosynthesis